553190.4 (emmamglass/Gardnerella_Pangenome): Aminoacyl-tRNA biosynthesis
Organism: Gardnerella vaginalis 409-05
19 reactions and 23 genes.
The model file names no subsystems; reactions are grouped by the subsystem or pathway that their identifiers have in BiGG, VMH, KEGG or MetaCyc, so a group may be only a fragment of its pathway.
Gene identifiers with a prefix, such as gva:HMPREF0424_0329, appear to be sequence matches in KEGG and can belong to other species.

1. L-Cysteine:tRNA(Cys) ligase (AMP-forming) (rxn06435_c), EC 6.1.1.16
   tRNA(Cys) + L-Cysteine + ATP <-> L-Cysteinyl-tRNA(Cys) + PPi + AMP + H+  (cytosol)
   Genes: gva:HMPREF0424_0329

2. L-Tryptophan -tRNA(Trp) ligase (AMP-forming) (rxn30443_c), EC 6.1.1.2
   L-Tryptophan + tRNA(Trp) + ATP <-> L-Tryptophanyl-tRNA(Trp) + PPi + AMP + H+  (cytosol)
   Genes: gva:HMPREF0424_0020

3. Aspartyl-tRNA synthetase (rxn30161_c), EC 6.1.1.12, 6.1.1.23
   tRNA(Asp) + ATP + L-Aspartate <-> L-Aspartyl-tRNA(Asp) + PPi + AMP + H+  (cytosol)
   Genes: gva:HMPREF0424_0785

4. L-Methionine:tRNAMet ligase (AMP-forming) (rxn30165_c), EC 6.1.1.10
   tRNA(Met) + ATP + L-Methionine <-> PPi + AMP + H+ + L-Methionyl-tRNA  (cytosol)
   Genes: gva:HMPREF0424_1256

5. L-Threonine:tRNA(Thr) ligase (AMP-forming) (rxn30166_c), EC 6.1.1.3
   tRNA(Thr) + ATP + L-Threonine <-> L-Threonyl-tRNA(Thr) + PPi + AMP + 2 H+  (cytosol)
   Genes: gva:HMPREF0424_0841

6. Alanine---Trna Ligase (rxn34556_c), EC 6.1.1.7
   tRNA(Ala) + ATP + L-Alanine <-> L-Alanyl-tRNA + PPi + AMP + H+  (cytosol)
   Genes: gva:HMPREF0424_0375

7. L-Tyrosine:tRNA(Tyr) ligase (AMP-forming) (rxn30167_c), EC 6.1.1.1
   L-Tyrosine + tRNA(Tyr) + ATP <-> L-Tyrosyl-tRNA(Tyr) + PPi + AMP + H+  (cytosol)
   Genes: gva:HMPREF0424_0676

8. L-Lysine:tRNALys ligase (AMP-forming) (rxn30164_c), EC 6.1.1.6
   L-Lysine + tRNA(Lys) + ATP <-> L-Lysyl-tRNA + PPi + AMP  (cytosol)
   Genes: gva:HMPREF0424_0393 or mkn:MKAN_28120

9. L-Valine:tRNAVal ligase (AMP-forming) (rxn35534_c), EC 6.1.1.9
   tRNA(Val) + ATP + L-Valine <-> L-Valyl-tRNA(Val) + PPi + AMP + H+  (cytosol)
   Genes: gva:HMPREF0424_0192

10. L-Phenylalanine:tRNA(Ala) ligase (AMP-forming) (rxn30163_c), EC 6.1.1.20
   tRNA(Phe) + ATP + L-Phenylalanine <-> L-Phenylalanyl-tRNA(Phe) + PPi + AMP + H+  (cytosol)
   Genes: gva:HMPREF0424_0671 or gva:HMPREF0424_0672

11. Glycine:tRNA(Gly) ligase (AMP-forming) (rxn35213_c), EC 6.1.1.14
   tRNA(Gly) + ATP + Glycine <-> Glycyl-tRNA(Gly) + PPi + AMP + H+  (cytosol)
   Genes: gva:HMPREF0424_0454

12. L-Serine:tRNA(Ser) ligase (AMP-forming) (rxn06446_c), EC 6.1.1.11
   tRNA(Ser) + ATP + L-Serine <-> L-Seryl-tRNA(Ser) + PPi + AMP + 2 H+  (cytosol)
   Genes: gva:HMPREF0424_0357

13. L-Leucine:tRNA(Leu) ligase (AMP-forming) (rxn30168_c), EC 6.1.1.4
   tRNA(Leu) + ATP + L-Leucine <-> L-Leucyl-tRNA + PPi + AMP + H+  (cytosol)
   Genes: gva:HMPREF0424_0944

14. Arginyl-tRNA synthetase (rxn30352_c), EC 6.1.1.19
   tRNA(Arg) + ATP + L-Arginine <-> L-Arginyl-tRNA + PPi + AMP + H+  (cytosol)
   Genes: gva:HMPREF0424_0195

15. Histidyl-tRNA synthetase (rxn30394_c), EC 6.1.1.21
   L-Histidine + tRNA(His) + ATP <-> L-Histidyl-tRNA(His) + PPi + AMP + H+  (cytosol)
   Genes: gva:HMPREF0424_0784

16. L-Proline:tRNA(Pro) ligase (AMP-forming) (rxn06445_c), EC 6.1.1.15
   tRNA(Pro) + ATP + L-Proline <-> L-Prolyl-tRNA(Pro) + PPi + AMP + 2 H+  (cytosol)
   Genes: gva:HMPREF0424_1079

17. Isoleucyl-tRNA synthetase (rxn30401_c), EC 6.1.1.5
   tRNA(Ile) + ATP + L-Isoleucine <-> L-Isoleucyl-tRNA(Ile) + PPi + AMP + H+  (cytosol)
   Genes: gva:HMPREF0424_0433

18. Glu-Trna(Gln):L-Glutamine Amido-Ligase(Adp-Forming) (rxn10534_c), EC 6.3.5.7
   Glu-tRNA(Gln) + H2O + ATP + L-Glutamine <-> Gln-tRNA(Gln) + ADP + Phosphate + L-Glutamate + H+  (cytosol)
   Genes: gva:HMPREF0424_0105 or gva:HMPREF0424_0106 or gvg:HMPREF0421_20065 or nac:AQV86_03005

19. Asp-tRNA(Asn):L-glutamine amido-ligase (ADP-forming) (rxn11595_c), EC 6.3.5.6
   Asn-tRNA(Asn) + ADP + Phosphate + L-Glutamate + 2 H+ <-> Asp-tRNA(Asn) + H2O + ATP + L-Glutamine  (cytosol)
   Genes: gva:HMPREF0424_0105 or gva:HMPREF0424_0106 or gvg:HMPREF0421_20065 or nac:AQV86_03005